A KEGG organism pathway
Organism: Klebsiella pneumoniae subsp. pneumoniae MGH 78578 (serotype K52) (Prokaryotes > Bacteria > Enterobacteria > Klebsiella)
Genes are placed on KEGG's reference pathway by orthology. The organism may not use every step.

[Reaction sequence 1]
Step 1: beta-D-Glucose 6-phosphate => D-Glucono-1,5-lactone 6-phosphate. beta-D-Glucose 6-phosphate + NADP+ <=> D-Glucono-1,5-lactone 6-phosphate + NADPH + H+ (R02736, EC 1.1.1.363, 1.1.1.49). Catalysed by glucose-6-phosphate 1-dehydrogenase: zwf (KPN_02367). Alternatively: beta-D-Glucose 6-phosphate + NAD+ <=> D-Glucono-1,5-lactone 6-phosphate + NADH + H+ (R10907, EC 1.1.1.363). Catalysed by glucose-6-phosphate 1-dehydrogenase: zwf.
Step 2: D-Glucono-1,5-lactone 6-phosphate => 6-Phospho-D-gluconate. D-Glucono-1,5-lactone 6-phosphate + H2O <=> 6-Phospho-D-gluconate (R02035, EC 3.1.1.31). Catalysed by 6-phosphogluconolactonase: ybhE (KPN_00781), ybhE (KPN_04641).
Step 3: 6-Phospho-D-gluconate => D-Ribulose 5-phosphate. 6-Phospho-D-gluconate + NADP+ <=> D-Ribulose 5-phosphate + CO2 + NADPH + H+ (R01528, EC 1.1.1.44). Catalysed by 6-phosphogluconate dehydrogenase: gnd (KPN_02499). Alternatively: 6-Phospho-D-gluconate + NAD+ <=> D-Ribulose 5-phosphate + CO2 + NADH + H+ (R10221, EC 1.1.1.343). Catalysed by 6-phosphogluconate dehydrogenase: gnd.
Step 4: D-Ribulose 5-phosphate <=> D-Xylulose 5-phosphate (R01529, EC 5.1.3.1). Catalysed by ribulose-phosphate 3-epimerase: rpe (KPN_03757).
Step 5: From the product of step 3: D-Ribulose 5-phosphate <=> D-Ribose 5-phosphate. D-Ribose 5-phosphate <=> D-Ribulose 5-phosphate (R01056, EC 5.3.1.6). Catalysed by ribose 5-phosphate isomerase A: rpiA (KPN_03349); ribose 5-phosphate isomerase B: KPN_01125.
Step 6: D-Ribose 5-phosphate + D-Xylulose 5-phosphate <=> Sedoheptulose 7-phosphate + D-Glyceraldehyde 3-phosphate. Sedoheptulose 7-phosphate + D-Glyceraldehyde 3-phosphate <=> D-Ribose 5-phosphate + D-Xylulose 5-phosphate (R01641, EC 2.2.1.1). Catalysed by transketolase: KPN_00593, KPN_00594, KPN_00828, KPN_00829, tktA (KPN_01127), tktB (KPN_02799), tktA (KPN_03357).
Step 7: Sedoheptulose 7-phosphate + D-Glyceraldehyde 3-phosphate <=> D-Erythrose 4-phosphate + D-Fructose 6-phosphate (R08575, EC 2.2.1.2). Catalysed by transaldolase: talB (KPN_00008), talA (KPN_01126), talA (KPN_02798).
Step 8: D-Erythrose 4-phosphate + D-Xylulose 5-phosphate <=> D-Fructose 6-phosphate + D-Glyceraldehyde 3-phosphate. D-Fructose 6-phosphate + D-Glyceraldehyde 3-phosphate <=> D-Erythrose 4-phosphate + D-Xylulose 5-phosphate (R01067, EC 2.2.1.1). Catalysed by transketolase: KPN_00593, KPN_00594, KPN_00828, KPN_00829, tktA, tktB.
Step 9: D-Fructose 6-phosphate <=> alpha-D-Glucose 6-phosphate. alpha-D-Glucose 6-phosphate <=> D-Fructose 6-phosphate (R13199, EC 5.3.1.9). Catalysed by glucose-6-phosphate isomerase: pgi (KPN_04413); glucose-6-phosphate isomerase, archaeal: KPN_02959.
Step 10: alpha-D-Glucose 6-phosphate <=> beta-D-Glucose 6-phosphate (R02739, EC 5.3.1.9). Catalysed by glucose-6-phosphate isomerase: pgi; glucose-6-phosphate isomerase, archaeal: KPN_02959.

[Reaction sequence 2]
Step 1: D-Ribulose 5-phosphate + Formaldehyde <=> D-arabino-Hex-3-ulose 6-phosphate (R05338, EC 4.1.2.43). Catalysed by 3-hexulose-6-phosphate synthase: KPN_02957.
Step 2: D-arabino-Hex-3-ulose 6-phosphate <=> D-Fructose 6-phosphate (R05339, EC 5.3.1.27). Catalysed by 6-phospho-3-hexuloisomerase: KPN_02958.
Step 3: D-Fructose 6-phosphate => D-Fructose 1,6-bisphosphate. ATP + D-Fructose 6-phosphate <=> ADP + D-Fructose 1,6-bisphosphate (R00756, EC 2.7.1.11). Catalysed by 6-phosphofructokinase 1: KPN_04193, pfkA (KPN_04223); 6-phosphofructokinase 2: pfkB (KPN_02183).
Step 4: D-Fructose 1,6-bisphosphate <=> D-Glyceraldehyde 3-phosphate. D-Fructose 1,6-bisphosphate <=> Glycerone phosphate + D-Glyceraldehyde 3-phosphate (R01068, EC 4.1.2.13). Catalysed by fructose-bisphosphate aldolase, class II: KPN_00349, fbaA (KPN_03354), KPN_04196; fructose-bisphosphate aldolase, class I: fbaB (KPN_02549).

[Reaction sequence 3]
Step 1: beta-D-Glucose 6-phosphate => D-Glucono-1,5-lactone 6-phosphate. Reaction R02736 (zwf), as in step 1 of reaction sequence 1.
Step 2: D-Glucono-1,5-lactone 6-phosphate => 6-Phospho-D-gluconate. Reaction R02035 (ybhE), as in step 2 of reaction sequence 1.
Step 3: 6-Phospho-D-gluconate => 2-Dehydro-3-deoxy-6-phospho-D-gluconate. 6-Phospho-D-gluconate <=> 2-Dehydro-3-deoxy-6-phospho-D-gluconate + H2O (R02036, EC 4.2.1.12). Catalysed by phosphogluconate dehydratase: edd (KPN_02366).
Step 4: 2-Dehydro-3-deoxy-6-phospho-D-gluconate <=> D-Glyceraldehyde 3-phosphate + Pyruvate (R05605, EC 4.1.2.14). Catalysed by 2-dehydro-3-deoxyphosphogluconate aldolase / (4S)-4-hydroxy-2-oxoglutarate aldolase: eda (KPN_02365).

[Further reactions]
* D-Ribose 5-phosphate <=> 5-Phospho-alpha-D-ribose 1-diphosphate. ATP + D-Ribose 5-phosphate <=> AMP + 5-Phospho-alpha-D-ribose 1-diphosphate (R01049, EC 2.7.6.1). Catalysed by ribose-phosphate pyrophosphokinase: prsA (KPN_02238).
* 2-Dehydro-3-deoxy-D-gluconate => 2-Dehydro-3-deoxy-6-phospho-D-gluconate. ATP + 2-Dehydro-3-deoxy-D-gluconate <=> ADP + 2-Dehydro-3-deoxy-6-phospho-D-gluconate (R01541, EC 2.7.1.45). Catalysed by 2-dehydro-3-deoxygluconokinase: kdgK (KPN_03876), KPN_03913.
* D-Fructose 1,6-bisphosphate => D-Fructose 6-phosphate. D-Fructose 1,6-bisphosphate + H2O <=> D-Fructose 6-phosphate + Orthophosphate (R00762, EC 3.1.3.11). Catalysed by fructose-1,6-bisphosphatase II: glpX (KPN_04001); fructose-1,6-bisphosphatase I: fbp (KPN_04626).
* alpha-D-Glucose 6-phosphate <=> beta-D-Fructose 6-phosphate (R02740, EC 5.3.1.9). Catalysed by glucose-6-phosphate isomerase: pgi; glucose-6-phosphate isomerase, archaeal: KPN_02959.
* D-Gluconic acid => 6-Phospho-D-gluconate. ATP + D-Gluconic acid <=> ADP + 6-Phospho-D-gluconate (R01737, EC 2.7.1.12). Catalysed by gluconokinase: gntK (KPN_03801).
* D-Gluconic acid <=> 2-Keto-D-gluconic acid. D-Gluconic acid + NADP+ <=> 2-Keto-D-gluconic acid + NADPH + H+ (R01739, EC 1.1.1.215). Catalysed by glyoxylate/hydroxypyruvate/2-ketogluconate reductase: tkrA (KPN_03915).
* D-Gluconic acid => 2-Keto-D-gluconic acid. D-Gluconic acid + FAD <=> 2-Keto-D-gluconic acid + FADH2 (R01741, EC 1.1.99.3). Catalysed by gluconate 2-dehydrogenase alpha chain: Monooxygenase (KPN_02083); gluconate 2-dehydrogenase gamma chain: KPN_02084; gluconate 2-dehydrogenase (acceptor) , cytochrome c subunit: KPN_02082.
* D-Glucono-1,5-lactone => D-Gluconic acid. D-Glucono-1,5-lactone + H2O <=> D-Gluconic acid (R01519, EC 3.1.1.17). Catalysed by gluconolactonase: putative outer membrane protein (KPN_03982).
* D-Ribose <=> D-Ribose 5-phosphate. ATP + D-Ribose <=> ADP + D-Ribose 5-phosphate (R01051, EC 2.7.1.15). Catalysed by ribokinase: KPN_01699, KPN_01729, rbsK (KPN_04157).
* alpha-D-Ribose 1-phosphate <=> D-Ribose 5-phosphate (R01057, EC 5.4.2.2, 5.4.2.7). Catalysed by phosphoglucomutase: pgm (KPN_00711); phosphopentomutase: deoB (KPN_04839).
* 2-Deoxy-D-ribose 1-phosphate <=> 2-Deoxy-D-ribose 5-phosphate (R02749, EC 5.4.2.7). Catalysed by phosphopentomutase: deoB.
* 2-Deoxy-D-ribose 5-phosphate <=> D-Glyceraldehyde 3-phosphate. 2-Deoxy-D-ribose 5-phosphate <=> D-Glyceraldehyde 3-phosphate + Acetaldehyde (R01066, EC 4.1.2.4). Catalysed by deoxyribose-phosphate aldolase: KPN_01702, deoC (KPN_04837).
* Deoxyribose <=> 2-Deoxy-D-ribose 5-phosphate. 2-Deoxy-D-ribose 5-phosphate + ADP <=> Deoxyribose + ATP (R02750, EC 2.7.1.15). Catalysed by ribokinase: KPN_01699, KPN_01729, rbsK.
* D-Glucose => D-Glucono-1,5-lactone. D-Glucose + Ubiquinone <=> D-Glucono-1,5-lactone + Ubiquinol (R06620, EC 1.1.5.2). Catalysed by quinoprotein glucose dehydrogenase: gcd (KPN_00132).
* D-Ribose 1,5-bisphosphate => 5-Phospho-alpha-D-ribose 1-diphosphate. D-Ribose 1,5-bisphosphate + ATP <=> 5-Phospho-alpha-D-ribose 1-diphosphate + ADP (R06836, EC 2.7.4.23). Catalysed by ribose 1,5-bisphosphokinase: phnN (KPN_04492).

Name of this pathway: Pentose phosphate pathway - Klebsiella pneumoniae subsp. pneumoniae MGH 78578 (serotype K52)
KEGG pathway kpn00030
Class: Metabolism > Carbohydrate metabolism

[Modules complete in this genome]
* Glucuronate degradation, glucuronate => pyruvate + glyceraldehyde-3P (M00061)
* Formaldehyde assimilation, ribulose monophosphate pathway (M00345)
* Pentose phosphate pathway (Pentose phosphate cycle) (M00004)
* PRPP biosynthesis, ribose-5P => PRPP (M00005)
* Pentose phosphate pathway, oxidative phase, glucose-6P => ribulose-5P (M00006)
* Pentose phosphate pathway, non-oxidative phase, fructose-6P => ribose-5P (M00007)
* Entner-Doudoroff pathway, glucose-6P => glyceraldehyde-3P + pyruvate (M00008)
* Galacturonate degradation, bacteria, galacturonate => pyruvate + glyceraldehyde-3P (M00631)
* Pentose phosphate pathway, archaea, fructose-6P => ribose-5P (M00580)
